Arginine and proline metabolism in Lachnoclostridium nov ERR2221158
Subsystem of AGORA2 Lachnoclostridium nov ERR2221158, a genome-scale metabolic model of Lachnoclostridium nov ERR2221158, version 2.01. It holds 18 reactions and 29 genes.
Reactions are grouped by the subsystem they have in other AGORA2 strains.

reaction | equation | compartment | EC | gene rule | PMID
5APTLPO: 5-Aminopentanoate:lipoate oxidoreductase (cyclizing) | 5-Aminopentanoate + Lipoate <-> dihydrolipoate + H+ + D-proline | cytoplasm | 1.4.1.12, 1.21.4.1 | ERR2221158.contigs.RAST.CDS.3288 or ERR2221158.contigs.RAST.CDS.3289 or ERR2221158.contigs.RAST.CDS.3286 or ERR2221158.contigs.RAST.CDS.3286 | -
PROLR: proline racemase | L-proline <-> D-proline | cytoplasm | 5.1.1.4 | ERR2221158.contigs.RAST.CDS.3284 | -
5DOAN: 5-deoxyadenosine nuclosidase | 5-Deoxyadenosine + H2O -> 5-deoxyribose + Adenine | cytoplasm | - | - | -
ACOTA: acetylornithine transaminase | N(2)-acetyl-L-ornithine + 2-Oxoglutarate <-> 2-acetamido-5-oxopentanoate + L-glutamate | cytoplasm | 2.6.1.11 | ERR2221158.contigs.RAST.CDS.131 | -
GLU5K: glutamate 5-kinase | ATP + L-glutamate -> ADP + L-Glutamate 5-phosphate | cytoplasm | 2.7.2.11 | ERR2221158.contigs.RAST.CDS.3945 | -
G5SDr: Glutamate-5-semialdehyde dehydrogenase, reversible | L-Glutamate 5-phosphate + H+ + NADPH <-> L-Glutamate 5-semialdehyde + NADP+ + phosphate | cytoplasm | 1.2.1.41 | ERR2221158.contigs.RAST.CDS.3944 | -
ORNTAC: ornithine transacetylase | N(2)-acetyl-L-ornithine + L-glutamate <-> N-acetyl-L-glutamate(2-) + Ornithine | cytoplasm | 2.3.1.35 | ERR2221158.contigs.RAST.CDS.129 | -
ACGK: acetylglutamate kinase | N-acetyl-L-glutamate(2-) + ATP -> N-acetyl-L-gamma-glutamyl phosphate(3-) + ADP | cytoplasm | 2.7.2.8 | ERR2221158.contigs.RAST.CDS.130 | -
ORNCD: ornithine cyclodeaminase | Ornithine -> Ammonium + L-proline | cytoplasm | 4.3.1.12 | ERR2221158.contigs.RAST.CDS.2489 or ERR2221158.contigs.RAST.CDS.4012 | -
P5CRyr: L-ProlineNADP+ 5-oxidoreductase | NADP+ + L-proline <-> 1-Pyrroline-5-carboxylate + 2 H+ + NADPH | cytoplasm | 1.5.1.2 | ERR2221158.contigs.RAST.CDS.1624 | -
PRO1x: L-ProlineNAD+ 5-Oxidoreductase | NAD+ + L-proline -> 1-Pyrroline-5-carboxylate + 2 H+ + NADH | cytoplasm | 1.5.1.2, 1.5.99.8 | ERR2221158.contigs.RAST.CDS.1624 | -
ARGDC: arginine decarboxylase | L-arginine + H+ -> agmatinium(2+) + CO2 | cytoplasm | 4.1.1.19 | ERR2221158.contigs.RAST.CDS.270 or ERR2221158.contigs.RAST.CDS.1285 | -
AGMD: Agmantine deiminase | agmatinium(2+) + H2O -> N-Carbamoylputrescine + Ammonium | cytoplasm | 3.5.3.12 | ERR2221158.contigs.RAST.CDS.266 | -
CBMK: Carbamate kinase | ATP + CO2 + Ammonium -> ADP + Carbamoyl phosphate + 2 H+ | cytoplasm | - | ERR2221158.contigs.RAST.CDS.2507 or ERR2221158.contigs.RAST.CDS.639 | -
EHGLAT: L-Erythro-4-Hydroxyglutamate:2-Oxoglutarate Aminotransferase | 2-Oxoglutarate + erythro-4-hydroxy-L-glutamate(1-) -> 4-hydroxy-2-oxoglutarate(2-) + L-glutamate | cytoplasm | 2.6.1.1 | ERR2221158.contigs.RAST.CDS.2606 or ERR2221158.contigs.RAST.CDS.2393 or ERR2221158.contigs.RAST.CDS.1307 or ERR2221158.contigs.RAST.CDS.4120 or ERR2221158.contigs.RAST.CDS.783 or ERR2221158.contigs.RAST.CDS.4561 or ERR2221158.contigs.RAST.CDS.1088 | -
DDPGA: 2-dehydro-3-deoxy-phosphogluconate aldolase | 4-hydroxy-2-oxoglutarate(2-) <-> glyoxylate + Pyruvate | cytoplasm | 4.1.2.14 | (ERR2221158.contigs.RAST.CDS.2626 or ERR2221158.contigs.RAST.CDS.4804 or ERR2221158.contigs.RAST.CDS.1314) and (ERR2221158.contigs.RAST.CDS.2626 or ERR2221158.contigs.RAST.CDS.4804 or ERR2221158.contigs.RAST.CDS.1314) | -
MTAN: methylthioadenosine nucleosidase | 5-Methylthioadenosine + H2O -> 5-Methylthio-D-ribose + Adenine | cytoplasm | 3.2.2.16 | ERR2221158.contigs.RAST.CDS.3699 and ERR2221158.contigs.RAST.CDS.3699 | -
MTRI: 5-Methylthioribose-1-Phosphate Isomerase | 5-Methylthio-5-deoxy-D-ribose 1-phosphate <-> 5-Methylthio-5-deoxy-D-ribulose 1-phosphate | cytoplasm | 5.3.1.23 | ERR2221158.contigs.RAST.CDS.1937 | -